AGORA2 Helicobacter pylori Aklavik117: Heme synthesis
Organism: Helicobacter pylori Aklavik117
8 reactions and 8 genes.
Reactions are grouped by the subsystem they have in other AGORA2 strains.

reaction | equation | compartment | EC | gene rule | PMID
FCLTc: Ferrochelatase, Cytosol | Fe2+ + Protoporphyrin => 2 H+ + Protoheme | cytoplasm | - | HPAKL117_RS05045 | -
G1SAT: glutamate-1-semialdehyde aminotransferase | L-Glutamate 1-semialdehyde <=> 5-Amino-4-oxopentanoate | cytoplasm | 5.4.3.8 | HPAKL117_RS01535 | -
PPBNGS: Porphobilinogen Synthase | 2 5-Amino-4-oxopentanoate => 2 H2O + H+ + Porphobilinogen | cytoplasm | 4.2.1.24 | HPAKL117_RS00820 | -
HMBS: Hydroxymethylbilane Synthase | H2O + 4 Porphobilinogen => Hydroxymethylbilane + 4 Ammonium | cytoplasm | 2.5.1.61, 4.3.1.8 | HPAKL117_RS01200 | -
UPP3S: Uroporphyrinogen-Iii Synthase | Hydroxymethylbilane => H2O + Uroporphyrinogen III | cytoplasm | 4.2.1.75 | HPAKL117_RS05810 or WP_015086179.1 | -
UPPDC1: Uroporphyrinogen Decarboxylase (Uroporphyrinogen Iii) | 4 H+ + Uroporphyrinogen III => 4 CO2 + Coproporphyrinogen III | cytoplasm | 4.1.1.37 | HPAKL117_RS02845 | -
CPPPGO: Coproporphyrinogen Oxidase (O2 Required) | Coproporphyrinogen III + 2 H+ + O2 => 2 CO2 + 2 H2O + Protoporphyrinogen IX | cytoplasm | 1.3.3.3 | HPAKL117_RS05820 | -
UPPDC2b: uroporphyrinogen decarboxylase (uroporphyrinogen I) | UroporphyrinogenI + 4 H+ => 4 CO2 + Coproporphyrinogen I | cytoplasm | 4.1.1.37 | HPAKL117_RS02845 | -